Ubiquinone and other terpenoid-quinone biosynthesis - Acidithiobacillus sp. M4-SHS-6
KEGG pathway acms00130
Organism: Acidithiobacillus sp. M4-SHS-6 (Prokaryotes > Bacteria > other Pseudomonadota > Acidithiobacillus)
The steps and any description are KEGG's general ones. This genome's genes are matched to them by orthology.
Only part of this genome's gene assignments is listed here.
Class: Metabolism > Metabolism of cofactors and vitamins

Ubiquinone (UQ), also called coenzyme Q, and plastoquinone (PQ) are electron carriers in oxidative phosphorylation and photosynthesis, respectively. The quinoid nucleus of ubiquinone is derived from the shikimate pathway; 4-hydroxybenzoate is directly formed from chorismate in bacteria, while it can be formed from either chorismate or tyrosine in yeast. The following biosynthesis of terpenoid moiety involves reactions of prenylation, decarboxylation, and three hydroxylations alternating with three methylations. The order of these reactions are somewhat different between bacteria and yeast. Phylloquinone (vitamin K1), menaquinone (vitamin K2), and tocopherol (vitamin E) are fat-soluble vitamins. Phylloquinone is a compound present in all photosynthetic plants serving as a cofactor for photosystem I-mediated electron transport. Menaquinone is an obligatory component of the electron-transfer pathway in bacteria.

## Reactions
- 2-Polyprenyl-6-hydroxyphenol => 2-Polyprenyl-6-methoxyphenol. 2-Polyprenyl-6-hydroxyphenol + S-Adenosyl-L-methionine <=> 2-Polyprenyl-6-methoxyphenol + S-Adenosyl-L-homocysteine (R08769, EC 2.1.1.222). Catalysed by 2-polyprenyl-6-hydroxyphenyl methylase / 3-demethylubiquinone-9 3-methyltransferase: ubiG (ACJU26_10605).
- 3-Demethylubiquinol => Ubiquinol. S-Adenosyl-L-methionine + 3-Demethylubiquinol <=> S-Adenosyl-L-homocysteine + Ubiquinol (R12657, EC 2.1.1.64). Catalysed by 2-polyprenyl-6-hydroxyphenyl methylase / 3-demethylubiquinone-9 3-methyltransferase: ubiG.
